One subsystem of Path2Models BMID000000140313, a genome-scale metabolic model of Streptomyces bingchenggensis (strain BCW-1): 97 reactions and 137 genes.
The model assigns no subsystems; reactions are grouped by the KEGG pathway of their KEGG reaction, so a group may be only a fragment of its pathway. Arrows are two-way because the pipeline did not curate directions.

1. ATP:pyruvate 2-O-phosphotransferase, EC 2.7.1.40
   pyruvate + ATP ⇌ H(+) + ADP + phosphoenolpyruvate  (intracellular)
   Genes: SBI_03734 or SBI_07970 or SBI_07115 or SBI_08089 or MetaCyc_GHKA_3756_MONOMER or MetaCyc_GHKA_8048_MONOMER
   KEGG R00200

2. GTP:pyruvate 2-O-phosphotransferase, EC 2.7.1.40
   H(+) + pyruvate + GTP ⇌ H(+) + GDP(2-) + phosphoenolpyruvate  (intracellular)
   Genes: SBI_03734 or SBI_07970 or SBI_07115
   KEGG R00430

3. 2'-Deoxyguanosine 5'-diphosphate:oxidized-thioredoxin 2'-oxidoreductase, EC 1.17.4.1
   thioredoxin + GDP(2-) ⇌ thioredoxin disulfide + H2O + dGDP  (intracellular)
   Genes: SBI_03311 or SBI_04001 or SBI_04002 or MetaCyc_GHKA_4024_MONOMER or MetaCyc_GHKA_4025_MONOMER
   KEGG R02019

4. ATP:dGDP phosphotransferase, EC 2.7.4.6
   H(+) + ATP + dGDP ⇌ dGTP(3-) + ADP  (intracellular)
   Genes: SBI_07115 or SBI_03734 or SBI_07970 or MetaCyc_GHKA_7187_MONOMER
   KEGG R01857

5. Deoxyguanosine 5'-triphosphate:DNA deoxynucleotidyltransferase (DNA-directed), EC 2.7.7.7
   diphosphate(3-) + DNA ⇌ dGTP(3-) + DNA  (intracellular)
   Genes: SBI_00111 or SBI_02412 or SBI_03042 or SBI_05127 or SBI_05384 or SBI_05862 or SBI_07150 or SBI_07898 or SBI_07981 or SBI_08161
   KEGG R00376

6. dGTP triphosphohydrolase, EC 3.1.5.1
   H2O + dGTP(3-) ⇌ H(+) + triphosphate(4-) + 2'-deoxyguanosine  (intracellular)
   Genes: SBI_07354
   KEGG R01856

7. Deoxyguanosine:orthophosphate ribosyltransferase, EC 2.4.2.1, 2.4.2.4
   guanine + 2-deoxy-alpha-D-ribose 1-phosphate(2-) ⇌ 2'-deoxyguanosine + phosphate  (intracellular)
   Genes: SBI_04618 or MetaCyc_GHKA_4647_MONOMER
   KEGG R01969

8. 2'-Deoxyguanosine 5'-monophosphate phosphohydrolase, EC 3.1.3.2, 3.1.3.31, 3.1.3.5, 3.1.3.6, 3.6.1.11
   H2O + dGMP(2-) ⇌ 2'-deoxyguanosine + phosphate  (intracellular)
   Genes: SBI_05019
   KEGG R01968

9. ATP:deoxyguanosine 5'-phosphotransferase, EC 2.7.1.113, 2.7.1.74
   H(+) + dGMP(2-) + ADP ⇌ ATP + 2'-deoxyguanosine  (intracellular)
   Genes: SBI_05019
   KEGG R01967

10. 2'-Deoxyguanosine 5'-triphosphate diphosphohydrolase, EC 3.5.4.25, 3.6.1.-, 3.6.1.19, 3.6.1.23, 3.6.1.55, 3.6.1.56
   H2O + dGTP(3-) ⇌ H(+) + diphosphate(3-) + dGMP(2-)  (intracellular)
   Genes: SBI_04573 or SBI_06690
   KEGG R01855

11. 5-phosphoribosylamine:diphosphate phospho-alpha-D-ribosyltransferase (glutamate-amidating), EC 2.4.2.14
   H2O + L-glutamine zwitterion + 5-phosphoribosyl diphosphate ⇌ diphosphate(3-) + 5-phosphonato-D-ribosylaminium(1-) + L-glutamate  (intracellular)
   Genes: SBI_05729 or MetaCyc_GHKA_5776_MONOMER
   KEGG R01072

12. Xanthosine-5'-phosphate:L-glutamine amido-ligase (AMP-forming), EC 6.3.4.1, 6.3.5.2
   H2O + 5'-xanthylate(2-) + ATP + L-glutamine zwitterion ⇌ 2 H(+) + diphosphate(3-) + GMP(3-) + AMP + L-glutamate  (intracellular)
   Genes: SBI_04791 or MetaCyc_GHKA_2404_MONOMER or MetaCyc_GHKA_2571_MONOMER or MetaCyc_GHKA_4820_MONOMER or MetaCyc_GHKA_6395_MONOMER
   KEGG R01231

13. 5'-Phosphoribosylformylglycinamide:L-glutamine amido-ligase (ADP-forming), EC 6.3.5.3
   H2O + ATP + L-glutamine zwitterion + N(2)-formyl-N(1)-(5-phospho-D-ribosyl)glycinamide(2-) ⇌ H(+) + 2-(Formamido)-N1-(5-prime-phosphoribosyl)acetamidine + ADP + L-glutamate + phosphate  (intracellular)
   Genes: SBI_05724 or SBI_05725 or SBI_05726 or MetaCyc_GHKA_5771_MONOMER or MetaCyc_GHKA_5772_MONOMER or MetaCyc_GHKA_5773_MONOMER
   KEGG R04463

14. 2-(Formamido)-N1-(5-phosphoribosyl)acetamidine cyclo-ligase (ADP-forming), EC 6.3.3.1
   H(+) + ATP + 2-(Formamido)-N1-(5-prime-phosphoribosyl)acetamidine ⇌ H(+) + 5-amino-1-(5-phosphonato-D-ribosyl)imidazol-3-ium + ADP + phosphate  (intracellular)
   Genes: SBI_05730 or MetaCyc_GHKA_5777_MONOMER
   KEGG R04208

15. 5-amino-1-(5-phospho-D-ribosyl)imidazole:carbon-dioxide ligase (ADP-forming), EC 6.3.4.18
   2 H(+) + 5-carboxylatoamino-1-(5-O-phosphonato-D-ribosyl)imidazole(3-) + ADP + phosphate ⇌ ATP + 5-amino-1-(5-phosphonato-D-ribosyl)imidazol-3-ium + bicarbonate  (intracellular)
   Genes: SBI_04514 or MetaCyc_GHKA_4542_MONOMER
   KEGG R07404

16. 1-(5-phospho-D-ribosyl)-5-amino-4-imidazolecarboxylate carboxy-lyase, EC 4.1.1.21
   2 H(+) + 5-amino-1-(5-phosphonato-D-ribosyl)imidazole-4-carboxylate ⇌ CO(2) + 5-amino-1-(5-phosphonato-D-ribosyl)imidazol-3-ium  (intracellular)
   Genes: MetaCyc_GHKA_4541_MONOMER or MetaCyc_GHKA_4542_MONOMER
   KEGG R04209

17. Urea amidohydrolase, EC 3.5.1.5
   2 H(+) + urea + H2O ⇌ CO(2) + 2 NH4(+)  (intracellular)
   Genes: SBI_08874 or SBI_08875 or SBI_08876 or MetaCyc_GHKA_8956_MONOMER or MetaCyc_GHKA_8957_MONOMER or MetaCyc_GHKA_8958_MONOMER
   KEGG R00131

18. 2-oxo-4-hydroxy-4-carboxy-5-ureidoimidazoline decarboxylase, EC 4.1.1.-, 4.1.1.n1
   H(+) + 5-hydroxy-2-oxo-4-ureido-2,5-dihydro-1H-imidazole-5-carboxylate ⇌ CO(2) + Allantoin  (intracellular)
   Genes: SBI_02952 or MetaCyc_GHKA_2965_MONOMER or MetaCyc_GHKA_4736_MONOMER
   KEGG R06604, R06605

19. Allantoin amidohydrolase, EC 3.5.2.5
   H2O + Allantoin ⇌ H(+) + allantoate  (intracellular)
   Genes: SBI_01971 or SBI_02937 or MetaCyc_GHKA_2950_MONOMER
   KEGG R02424, R02425

20. Allantoate amidinohydrolase, EC 3.5.3.4
   H2O + allantoate ⇌ urea + (-)-ureidoglycolate  (intracellular)
   Genes: SBI_02936 or MetaCyc_GHKA_2949_MONOMER
   KEGG R02422

21. Ureidoglycine aminohydrolase, EC 3.5.3.-, 3.5.3.9
   H2O + (S)-2-ureidoglycine ⇌ NH4(+) + (-)-ureidoglycolate  (intracellular)
   KEGG R05554

22. Deoxyadenosine aminohydrolase, EC 3.5.4.17, 3.5.4.4
   H(+) + H2O + 2'-deoxyadenosine ⇌ NH4(+) + 2'-deoxyinosine  (intracellular)
   Genes: SBI_03435 or SBI_04648 or SBI_04732 or SBI_06156 or SBI_07350 or MetaCyc_GHKA_3452_MONOMER or MetaCyc_GHKA_4677_MONOMER or MetaCyc_GHKA_4761_MONOMER or MetaCyc_GHKA_6216_MONOMER or MetaCyc_GHKA_7424_MONOMER
   KEGG R02556

23. Deoxyinosine:orthophosphate ribosyltransferase, EC 2.4.2.1, 2.4.2.4
   hypoxanthine + 2-deoxy-alpha-D-ribose 1-phosphate(2-) ⇌ phosphate + 2'-deoxyinosine  (intracellular)
   Genes: SBI_04618 or MetaCyc_GHKA_4647_MONOMER
   KEGG R02748

24. Adenosine aminohydrolase, EC 3.5.4.4
   H(+) + H2O + adenosine ⇌ NH4(+) + inosine  (intracellular)
   Genes: SBI_03435 or SBI_04648 or SBI_04732 or SBI_06156 or SBI_07350 or MetaCyc_GHKA_3452_MONOMER or MetaCyc_GHKA_4677_MONOMER or MetaCyc_GHKA_4761_MONOMER or MetaCyc_GHKA_6216_MONOMER or MetaCyc_GHKA_7424_MONOMER
   KEGG R01560

25. Inosine 5'-monophosphate phosphohydrolase, EC 3.1.3.1, 3.1.3.31, 3.1.3.5
   inosine + phosphate ⇌ IMP(2-) + H2O  (intracellular)
   Genes: SBI_05019 or MetaCyc_GHKA_5049_MONOMER
   KEGG R01126

26. IMP:L-aspartate ligase (GDP-forming), EC 6.3.4.4
   H(+) + IMP(2-) + L-aspartate(1-) + GTP ⇌ 2 H(+) + GDP(2-) + N(6)-(1,2-dicarboxylatoethyl)-AMP(4-) + phosphate  (intracellular)
   Genes: SBI_05686 or MetaCyc_GHKA_5729_MONOMER
   KEGG R01135

27. N6-(1,2-dicarboxyethyl)AMP AMP-lyase (fumarate-forming), EC 4.3.2.2
   AMP + fumarate(2-) ⇌ N(6)-(1,2-dicarboxylatoethyl)-AMP(4-)  (intracellular)
   Genes: SBI_08850 or MetaCyc_GHKA_2844_MONOMER or MetaCyc_GHKA_8932_MONOMER
   KEGG R01083

28. polyribonucleotide:phosphate guanylyltransferase, EC 2.7.7.8
   A 3'-phosphopolynucleotide + phosphate ⇌ GDP(2-) + A 3'-phosphopolynucleotide  (intracellular)
   Genes: SBI_03368
   KEGG R00439

29. polyribonucleotide:phosphate adenylyltransferase, EC 2.7.7.8
   A 3'-phosphopolynucleotide + phosphate ⇌ A 3'-phosphopolynucleotide + ADP  (intracellular)
   Genes: SBI_03368
   KEGG R00437

30. ATP:polynucleotide adenylyltransferase, EC 2.7.7.19, 2.7.7.48, 2.7.7.6
   ATP + A 3'-phosphopolynucleotide ⇌ diphosphate(3-) + A 3'-phosphopolynucleotide  (intracellular)
   Genes: SBI_02356 or SBI_06165 or SBI_06166 or SBI_06217
   KEGG R00435

31. GTP:RNA guanylyltransferase (DNA-directed), EC 2.7.7.48, 2.7.7.6
   A 3'-phosphopolynucleotide + GTP ⇌ diphosphate(3-) + A 3'-phosphopolynucleotide  (intracellular)
   Genes: SBI_02356 or SBI_06165 or SBI_06166 or SBI_06217
   KEGG R00441

32. Deoxyadenosine 5'-triphosphate:DNA deoxynucleotidyltransferase (DNA-directed), EC 2.7.7.7
   diphosphate(3-) + DNA ⇌ dATP + DNA  (intracellular)
   Genes: SBI_00111 or SBI_02412 or SBI_03042 or SBI_05127 or SBI_05384 or SBI_05862 or SBI_07150 or SBI_07898 or SBI_07981 or SBI_08161
   KEGG R00375

33. ATP:dADP phosphotransferase, EC 2.7.4.6
   ATP + dADP ⇌ dATP + ADP  (intracellular)
   Genes: SBI_07115 or SBI_03734 or SBI_07970 or MetaCyc_GHKA_7187_MONOMER
   KEGG R01137

34. dATP:pyruvate 2-O-phosphotransferase, EC 2.7.1.40
   pyruvate + dATP ⇌ H(+) + dADP + phosphoenolpyruvate  (intracellular)
   Genes: SBI_03734 or SBI_07970 or SBI_07115
   KEGG R01138

35. 2'-Deoxyadenosine 5'-diphosphate:oxidized-thioredoxin 2'-oxidoreductase, EC 1.17.4.1
   thioredoxin + ADP ⇌ thioredoxin disulfide + H2O + dADP  (intracellular)
   Genes: SBI_03311 or SBI_04001 or SBI_04002
   KEGG R02017

36. ATP:dAMP phosphotransferase, EC 2.7.4.11, 2.7.4.3
   dADP + ADP ⇌ ATP + dAMP  (intracellular)
   Genes: SBI_06210
   KEGG R01547

37. 2'-Deoxyadenosine 5'-monophosphate phosphohydrolase, EC 3.1.3.5
   H2O + dAMP ⇌ 2'-deoxyadenosine + phosphate  (intracellular)
   Genes: SBI_05019
   KEGG R02088

38. Deoxyadenosine:orthophosphate ribosyltransferase, EC 2.4.2.1, 2.4.2.4
   adenine + 2-deoxy-alpha-D-ribose 1-phosphate(2-) ⇌ 2'-deoxyadenosine + phosphate  (intracellular)
   Genes: SBI_04618 or MetaCyc_GHKA_4647_MONOMER
   KEGG R02557

39. ATP:deoxyadenosine 5'-phosphotransferase, EC 2.7.1.74, 2.7.1.76
   H(+) + dAMP + ADP ⇌ ATP + 2'-deoxyadenosine  (intracellular)
   Genes: SBI_05019
   KEGG R02089

40. dGTP:pyruvate 2-O-phosphotransferase, EC 2.7.1.40
   pyruvate + dGTP(3-) ⇌ H(+) + dGDP + phosphoenolpyruvate  (intracellular)
   Genes: SBI_03734 or SBI_07970 or SBI_07115
   KEGG R01858

41. AMP:diphosphate phospho-D-ribosyltransferase, EC 2.4.2.7, 2.4.2.8
   adenine + 5-phosphoribosyl diphosphate ⇌ diphosphate(3-) + AMP  (intracellular)
   Genes: SBI_02392 or MetaCyc_GHKA_2396_MONOMER
   KEGG R00190

42. Xanthosine-5'-phosphate:ammonia ligase (AMP-forming), EC 6.3.4.1, 6.3.5.2
   2 H(+) + diphosphate(3-) + GMP(3-) + AMP ⇌ NH4(+) + 5'-xanthylate(2-) + ATP  (intracellular)
   Genes: SBI_04791 or MetaCyc_GHKA_4820_MONOMER or MetaCyc_GHKA_6395_MONOMER
   KEGG R01230

43. Adenine aminohydrolase, EC 3.5.4.2
   H(+) + adenine + H2O ⇌ NH4(+) + hypoxanthine  (intracellular)
   Genes: SBI_02479 or MetaCyc_GHKA_2490_MONOMER
   KEGG R01244

44. IMP:diphosphate phospho-D-ribosyltransferase, EC 2.4.2.8
   hypoxanthine + 5-phosphoribosyl diphosphate ⇌ diphosphate(3-) + IMP(2-)  (intracellular)
   Genes: SBI_05920 or MetaCyc_GHKA_5974_MONOMER
   KEGG R01132

45. IMP:NAD+ oxidoreductase, EC 1.1.1.205
   H(+) + NADH(2-) + 5'-xanthylate(2-) ⇌ IMP(2-) + H2O + NAD(+)  (intracellular)
   Genes: SBI_01836 or SBI_02345 or SBI_06270 or SBI_06271 or MetaCyc_GHKA_2349_MONOMER or MetaCyc_GHKA_6331_MONOMER or MetaCyc_GHKA_6332_MONOMER
   KEGG R01130

46. Inosine 5'-triphosphate pyrophosphohydrolase, EC 3.6.1.-, 3.6.1.19, 3.6.1.8
   H2O + ITP(3-) ⇌ H(+) + diphosphate(3-) + IMP(2-)  (intracellular)
   Genes: SBI_04573 or SBI_06690
   KEGG R00720

47. IMP 1,2-hydrolase (decyclizing), EC 2.1.2.3, 3.5.4.10
   IMP(2-) + H2O ⇌ 5-formamido-1-(5-phospho-D-ribosyl)imidazole-4-carboxamide(2-)  (intracellular)
   Genes: SBI_04755 or MetaCyc_GHKA_4784_MONOMER
   KEGG R01127

48. 10-Formyltetrahydrofolate:5'-phosphoribosyl-5-amino-4-imidazolecarboxamide formyltransferase, EC 2.1.2.3
   10-formyltetrahydrofolate(2-) + 5-amino-1-(5-phospho-D-ribosyl)imidazole-4-carboxamide(2-) ⇌ 5-formamido-1-(5-phospho-D-ribosyl)imidazole-4-carboxamide(2-) + (6S)-5,6,7,8-tetrahydrofolate  (intracellular)
   Genes: SBI_04755 or SBI_04756 or MetaCyc_GHKA_4784_MONOMER
   KEGG R04560

49. 5-formaminoimidazole-4-carboxamide-1-beta-D-ribofuranosyl 5'-monophosphate synthetase, EC 6.3.4.-
   ATP + 5-amino-1-(5-phospho-D-ribosyl)imidazole-4-carboxamide(2-) + formate ⇌ 5-formamido-1-(5-phospho-D-ribosyl)imidazole-4-carboxamide(2-) + ADP + phosphate  (intracellular)
   Genes: SBI_04755
   KEGG R06975

50. 10-Formyltetrahydrofolate:5'-phosphoribosylglycinamide formyltransferase, EC 2.1.2.2
   H(+) + N(2)-formyl-N(1)-(5-phospho-D-ribosyl)glycinamide(2-) + (6S)-5,6,7,8-tetrahydrofolate ⇌ 10-formyltetrahydrofolate(2-) + N(1)-(5-phospho-D-ribosyl)glycinamide(1-)  (intracellular)
   Genes: SBI_04756 or SBI_04755 or MetaCyc_GHKA_4785_MONOMER
   KEGG R04325

51. 5-Phospho-D-ribosylamine:glycine ligase (ADP-forming), EC 6.3.4.13
   H(+) + N(1)-(5-phospho-D-ribosyl)glycinamide(1-) + ADP + phosphate ⇌ glycine + ATP + 5-phosphonato-D-ribosylaminium(1-)  (intracellular)
   Genes: SBI_05712 or MetaCyc_GHKA_5755_MONOMER
   KEGG R04144

52. 5'-Inosinate phosphoribohydrolase, EC 3.2.2.12
   hypoxanthine + D-ribose 5-phosphate ⇌ IMP(2-) + H2O  (intracellular)
   Genes: SBI_05920
   KEGG R01128

53. inosine-5'-phosphate:NADP+ oxidoreductase (aminating), EC 1.6.6.8, 1.7.1.7
   2 H(+) + GMP(3-) + NADPH ⇌ IMP(2-) + NH4(+) + NADP(+)  (intracellular)
   Genes: MetaCyc_GHKA_1837_MONOMER or MetaCyc_GHKA_6331_MONOMER
   KEGG R01134

54. ATP:carbamate phosphotransferase, EC 2.7.2.2
   2 H(+) + carbamoyl phosphate(2-) + ADP ⇌ CO(2) + NH4(+) + ATP  (intracellular)
   KEGG R00150

55. allantoate amidinohydrolase (decarboxylating), EC 3.5.3.9
   2 H(+) + H2O + allantoate ⇌ CO(2) + NH4(+) + (S)-2-ureidoglycine  (intracellular)
   Genes: MetaCyc_GHKA_255_MONOMER or MetaCyc_GHKA_4562_MONOMER
   KEGG R02423

56. Guanine aminohydrolase, EC 3.5.4.3
   H(+) + H2O + guanine ⇌ NH4(+) + 9H-xanthine  (intracellular)
   KEGG R01676

57. Xanthosine:orthophosphate ribosyltransferase, EC 2.4.2.-, 2.4.2.1
   9H-xanthine + alpha-D-ribose 1-phosphate(2-) ⇌ xanthosine + phosphate  (intracellular)
   Genes: SBI_04618 or MetaCyc_GHKA_4647_MONOMER
   KEGG R02297

58. Xanthosine 5'-phosphate phosphohydrolase, EC 3.1.3.5
   H2O + 5'-xanthylate(2-) ⇌ xanthosine + phosphate  (intracellular)
   Genes: SBI_05019 or MetaCyc_GHKA_5049_MONOMER
   KEGG R02719

59. XMP:pyrophosphate phosphoribosyltransferase, EC 2.4.2.22, 2.4.2.8
   9H-xanthine + 5-phosphoribosyl diphosphate ⇌ diphosphate(3-) + 5'-xanthylate(2-)  (intracellular)
   Genes: SBI_05920
   KEGG R02142

60. GMP:diphosphate 5-phospho-alpha-D-ribosyltransferase, EC 2.4.2.22, 2.4.2.7, 2.4.2.8
   guanine + 5-phosphoribosyl diphosphate ⇌ diphosphate(3-) + GMP(3-)  (intracellular)
   Genes: SBI_05920 or SBI_02392 or MetaCyc_GHKA_5974_MONOMER
   KEGG R01229

61. Guanosine 5'-monophosphate phosphohydrolase, EC 3.1.3.1, 3.1.3.2, 3.1.3.25, 3.1.3.31, 3.1.3.5, 3.1.3.6, 3.6.1.11
   guanosine + phosphate ⇌ GMP(3-) + H2O  (intracellular)
   Genes: SBI_05019 or MetaCyc_GHKA_5049_MONOMER
   KEGG R01227

62. GTP diphosphohydrolase (diphosphate-forming), EC 3.5.4.25, 3.6.1.19, 3.6.1.55, 3.6.1.8, 3.6.1.9
   H2O + GTP ⇌ H(+) + diphosphate(3-) + GMP(3-)  (intracellular)
   Genes: SBI_04573 or SBI_06690
   KEGG R00426

63. ATP:GMP phosphotransferase, EC 2.7.4.8
   H(+) + GMP(3-) + ATP ⇌ GDP(2-) + ADP  (intracellular)
   KEGG R00332

64. ATP:GDP phosphotransferase, EC 2.7.4.6, 2.7.4.8
   H(+) + GTP + ADP ⇌ ATP + GDP(2-)  (intracellular)
   Genes: SBI_07115 or SBI_03734 or SBI_07970 or MetaCyc_GHKA_7187_MONOMER
   KEGG R00330

65. GTP phosphohydrolase, EC 3.6.1.15, 3.6.1.3, 3.6.1.5, 3.6.5.-, 3.6.5.1, 3.6.5.2, 3.6.5.3, 3.6.5.4, 3.6.5.5, 3.6.5.6, 3.6.5.n1
   H(+) + H2O + GTP ⇌ H(+) + GDP(2-) + phosphate  (intracellular)
   Genes: MetaCyc_GHKA_7199_MONOMER or MetaCyc_GHKA_7702_MONOMER
   KEGG R00335

66. guanosine-3',5'-bis(diphosphate) 3'-diphosphohydrolase, EC 3.1.7.2
   H(+) + guanosine 3',5'-bis(diphosphate) + H2O ⇌ diphosphate(3-) + GDP(2-)  (intracellular)
   Genes: MetaCyc_GHKA_2395_MONOMER
   KEGG R00336

67. ATP:sulfate adenylyltransferase, EC 2.7.7.4
   H(+) + ATP + sulfate ⇌ diphosphate(3-) + adenosine 5'-phosphosulfate  (intracellular)
   Genes: SBI_03014 or MetaCyc_GHKA_3027_MONOMER or MetaCyc_GHKA_3028_MONOMER
   KEGG R00529

68. ATP:adenylylsulfate 3'-phosphotransferase, EC 2.7.1.25
   H(+) + 3'-phosphoadenosine-5'-phosphosulfate + ADP ⇌ adenosine 5'-phosphosulfate + ATP  (intracellular)
   Genes: SBI_03013 or MetaCyc_GHKA_3026_MONOMER
   KEGG R00509

69. XTP pyrophosphohydrolase, EC 3.6.1.-, 3.6.1.19
   H(+) + diphosphate(3-) + 5'-xanthylate(2-) ⇌ XTP(3-) + H2O  (intracellular)
   Genes: SBI_04573 or SBI_06690
   KEGG R02720

70. 2'-Deoxyinosine-5'-triphosphate pyrophosphohydrolase, EC 3.6.1.-, 3.6.1.19
   dITP + H2O ⇌ H(+) + diphosphate(3-) + dIMP  (intracellular)
   Genes: SBI_04573 or SBI_06690
   KEGG R03531

71. 1-(5'-Phosphoribosyl)-5-amino-4-imidazolecarboxamide:pyrophosphate phosphoribosyltransferase, EC 2.4.2.7
   5-phosphoribosyl diphosphate + 5-amino-4-imidazolecarboxyamide ⇌ diphosphate(3-) + 5-amino-1-(5-phospho-D-ribosyl)imidazole-4-carboxamide(2-)  (intracellular)
   Genes: SBI_02392
   KEGG R04378

72. 1-(5'-Phosphoribosyl)-5-amino-4-(N-succinocarboxamide)-imidazole AMP-lyase, EC 4.3.2.2
   (2S)-2-[5-amino-1-(5-O-phosphonato-beta-D-ribosyl)imidazole-4-carboxamido]succinate ⇌ 5-amino-1-(5-phospho-D-ribosyl)imidazole-4-carboxamide(2-) + fumarate(2-)  (intracellular)
   Genes: SBI_08850 or MetaCyc_GHKA_2844_MONOMER or MetaCyc_GHKA_8932_MONOMER
   KEGG R04559

73. ATP diphosphate-lyase (cyclizing; 3',5'-cyclic-AMP-forming), EC 4.6.1.1
   ATP ⇌ diphosphate(3-) + 3',5'-cyclic AMP(1-)  (intracellular)
   Genes: MetaCyc_GHKA_4627_MONOMER
   KEGG R00089

74. hypoxanthine:NAD+ oxidoreductase, EC 1.1.1.204, 1.17.1.4
   H2O + hypoxanthine + NAD(+) ⇌ H(+) + NADH(2-) + 9H-xanthine  (intracellular)
   Genes: SBI_08951 or SBI_08952 or SBI_08953 or MetaCyc_GHKA_8399_MONOMER
   KEGG R01768

75. xanthine:NAD+ oxidoreductase, EC 1.1.1.204, 1.17.1.4
   H(+) + NADH(2-) + 7,9-dihydro-1H-purine-2,6,8(3H)-trione ⇌ 9H-xanthine + H2O + NAD(+)  (intracellular)
   Genes: SBI_08951 or SBI_08952 or SBI_08953
   KEGG R02103

76. urate,NADH:oxygen oxidoreductase (5-hydroxyisourate forming), EC 1.14.13.113
   H(+) + NADH(2-) + dioxygen + 7,9-dihydro-1H-purine-2,6,8(3H)-trione ⇌ 5-hydroxyisouric acid + H2O + NAD(+)  (intracellular)
   Genes: SBI_02950
   KEGG R09514

77. Urate:oxygen oxidoreductase, EC 1.7.3.3
   H2O + dioxygen + 7,9-dihydro-1H-purine-2,6,8(3H)-trione ⇌ 5-hydroxyisouric acid + hydrogen peroxide  (intracellular)
   Genes: SBI_02950
   KEGG R02106

78. 5-hydroxyisourate amidohydrolase, EC 3.5.2.17
   H(+) + 5-hydroxy-2-oxo-4-ureido-2,5-dihydro-1H-imidazole-5-carboxylate ⇌ 5-hydroxyisouric acid + H2O  (intracellular)
   Genes: SBI_02951 or MetaCyc_GHKA_2964_MONOMER
   KEGG R06601

79. Hypoxanthine:oxygen oxidoreductase, EC 1.17.1.4, 1.17.3.2, 1.2.3.11
   H2O + hypoxanthine + dioxygen ⇌ 9H-xanthine + hydrogen peroxide  (intracellular)
   Genes: SBI_08951 or SBI_08952 or SBI_08953
   KEGG R01769

80. Xanthine:oxygen oxidoreductase, EC 1.17.3.2
   hydrogen peroxide + 7,9-dihydro-1H-purine-2,6,8(3H)-trione ⇌ 9H-xanthine + H2O + dioxygen  (intracellular)
   Genes: SBI_08951 or SBI_08952 or SBI_08953
   KEGG R02107

81. inosine:phosphate alpha-D-ribosyltransferase, EC 2.4.2.1, 2.4.2.15, 2.4.2.44
   hypoxanthine + alpha-D-ribose 1-phosphate(2-) ⇌ inosine + phosphate  (intracellular)
   Genes: SBI_04618 or MetaCyc_GHKA_4647_MONOMER
   KEGG R01863

82. ATP:D-ribose-5-phosphate diphosphotransferase, EC 2.7.6.1
   H(+) + AMP + 5-phosphoribosyl diphosphate ⇌ ATP + D-ribose 5-phosphate  (intracellular)
   Genes: SBI_04347 or MetaCyc_GHKA_4372_MONOMER
   KEGG R01049

83. ADP-ribose ribophosphohydrolase, EC 3.6.1.-, 3.6.1.13, 3.6.1.21, 3.6.1.53
   H2O + ADP-D-ribose ⇌ 2 H(+) + AMP + D-ribose 5-phosphate  (intracellular)
   Genes: SBI_08236 or MetaCyc_GHKA_8317_MONOMER
   KEGG R01054

84. 1-(5-Phosphoribosyl)-5-amino-4-carboxyimidazole:L-aspartate ligase (ADP-forming), EC 6.3.2.6
   H(+) + (2S)-2-[5-amino-1-(5-O-phosphonato-beta-D-ribosyl)imidazole-4-carboxamido]succinate + ADP + phosphate ⇌ ATP + L-aspartate(1-) + 5-amino-1-(5-phosphonato-D-ribosyl)imidazole-4-carboxylate  (intracellular)
   Genes: SBI_05716 or MetaCyc_GHKA_5759_MONOMER
   KEGG R04591

85. 5-carboxyamino-1-(5-phospho-D-ribosyl)imidazole carboxymutase, EC 5.4.99.18
   5-amino-1-(5-phosphonato-D-ribosyl)imidazole-4-carboxylate ⇌ 5-carboxylatoamino-1-(5-O-phosphonato-D-ribosyl)imidazole(3-)  (intracellular)
   Genes: SBI_04513
   KEGG R07405

86. ATP:ADP phosphatransferase, EC 2.4.2.12, 2.7.4.6, 3.6.4.10
   ATP + ADP ⇌ ATP + ADP  (intracellular)
   Genes: SBI_07115 or SBI_03734 or SBI_07970
   KEGG R00124

87. ATP:AMP phosphotransferase, EC 2.7.4.3
   AMP + ATP ⇌ 2 ADP  (intracellular)
   Genes: SBI_06210 or MetaCyc_GHKA_6271_MONOMER
   KEGG R00127

88. ATP:adenosine 5'-phosphotransferase, EC 2.7.1.20, 2.7.1.74
   H(+) + AMP + ADP ⇌ adenosine + ATP  (intracellular)
   Genes: SBI_07808 or SBI_05019
   KEGG R00185

89. Adenosine 5'-monophosphate phosphohydrolase, EC 3.1.3.1, 3.1.3.2, 3.1.3.31, 3.1.3.5, 3.1.3.6, 3.6.1.11, 3.6.1.5, 3.6.1.9
   adenosine + phosphate ⇌ AMP + H2O  (intracellular)
   Genes: SBI_05019 or SBI_07808 or MetaCyc_GHKA_5049_MONOMER
   KEGG R00183

90. Adenosine:phosphate alpha-D-ribosyltransferase, EC 2.4.2.1, 2.4.2.28
   adenosine + phosphate ⇌ adenine + alpha-D-ribose 1-phosphate(2-)  (intracellular)
   Genes: SBI_04618 or MetaCyc_GHKA_4647_MONOMER
   KEGG R01561

91. Adenosine ribohydrolase, EC 3.2.2.1, 3.2.2.7, 3.2.2.8
   H2O + adenosine ⇌ adenine + beta-D-ribose  (intracellular)
   Genes: SBI_04618
   KEGG R01245

92. guanosine:phosphate alpha-D-ribosyltransferase, EC 2.4.2.1, 2.4.2.15
   guanine + alpha-D-ribose 1-phosphate(2-) ⇌ guanosine + phosphate  (intracellular)
   Genes: SBI_04618
   KEGG R02147

93. ATP:IDP phosphotransferase, EC 2.7.4.6
   H(+) + ATP + IDP ⇌ ITP(3-) + ADP  (intracellular)
   Genes: SBI_07115
   KEGG R00722

94. guanosine 3'-diphosphate 5'-triphosphate 5'-phosphohydrolase, EC 3.6.1.11, 3.6.1.40
   2 H(+) + guanosine 3',5'-bis(diphosphate) + phosphate ⇌ H(+) + guanosine 3'-diphosphate 5'-triphosphate + H2O  (intracellular)
   Genes: SBI_04559 or SBI_05985
   KEGG R03409

95. ATP:GTP 3'-diphosphotransferase, EC 2.7.6.5
   H(+) + AMP + guanosine 3'-diphosphate 5'-triphosphate ⇌ ATP + GTP  (intracellular)
   Genes: SBI_02391 or SBI_03320 or MetaCyc_GHKA_2395_MONOMER
   KEGG R00429

96. ATP:dIDP phosphotransferase, EC 2.7.4.6
   dIDP + ATP ⇌ dITP + ADP  (intracellular)
   Genes: SBI_07115
   KEGG R03530

97. ATP phosphohydrolase, EC 3.6.3.6
   H2O + ATP ⇌ H(+) + ADP + phosphate  (intracellular)
   Genes: MetaCyc_GHKA_2325_MONOMER or MetaCyc_GHKA_5846_MONOMER or MetaCyc_GHKA_8426_MONOMER or MetaCyc_GHKA_8560_MONOMER
   KEGG R00086

Subsystem: Purine metabolism